# Toluene degradation - Klebsiella pneumoniae subsp. pneumoniae MGH 78578 (serotype K52)
KEGG pathway kpn00623
Organism: Klebsiella pneumoniae subsp. pneumoniae MGH 78578 (serotype K52) (Prokaryotes > Bacteria > Enterobacteria > Klebsiella)
Projected from a reference pathway through KEGG orthologs, so not all of it need apply to this organism.
Class: Metabolism > Xenobiotics biodegradation and metabolism

## Toluene degradation, toluene => benzoate (module M00538, partly present)
1. Toluene => Benzyl alcohol. Reaction R02550. No gene is listed for this step.
2. Benzyl alcohol => Benzaldehyde. Benzyl alcohol + NAD+ <=> Benzaldehyde + NADH + H+ (R01763, EC 1.1.1.90). Catalysed by aryl-alcohol dehydrogenase: KPN_01945.
3. Benzaldehyde => Benzoate. Benzaldehyde + NAD+ + H2O <=> Benzoate + NADH + H+ (R01419, EC 1.2.1.28). Catalysed by benzaldehyde dehydrogenase (NAD): KPN_01919.

## Further reactions
* 3-Hydroxybenzaldehyde => 3-Hydroxybenzoate. 3-Hydroxybenzaldehyde + NAD+ + H2O <=> 3-Hydroxybenzoate + NADH + H+ (R07667, EC 1.2.1.28). Catalysed by benzaldehyde dehydrogenase (NAD): KPN_01919.
* 4-Hydroxybenzaldehyde => 4-Hydroxybenzoate. 4-Hydroxybenzaldehyde + NAD+ + H2O <=> 4-Hydroxybenzoate + NADH + H+ (R01293, EC 1.2.1.28). Catalysed by benzaldehyde dehydrogenase (NAD): KPN_01919.
* 4-Methylcatechol => 3-Methyl-cis,cis-hexadienedioate. 4-Methylcatechol + Oxygen <=> 3-Methyl-cis,cis-hexadienedioate (R05299, EC 1.13.11.1). Catalysed by catechol 1,2-dioxygenase: KPN_01873.
* 3-Methyl-cis,cis-hexadienedioate => 4-Methylmuconolactone. 4-Methylmuconolactone <=> 3-Methyl-cis,cis-hexadienedioate (R05300, EC 5.5.1.1). Catalysed by muconate cycloisomerase: KPN_01875.
* 3-Methyl-cis,cis-hexadienedioate <=> 3-Methylmuconolactone (R09229, EC 5.5.1.1). Catalysed by muconate cycloisomerase: KPN_01875.
* 3-Chloro-2-methyldienelactone => 3-Chloro-2-methylmaleylacetate. 3-Chloro-2-methyldienelactone + H2O <=> 3-Chloro-2-methylmaleylacetate (R09220, EC 3.1.1.45). Catalysed by carboxymethylenebutenolidase: ysgA (KPN_04326).
* 2-Chloro-5-methyl-cis-dienelactone => 2-Chloro-5-methylmaleylacetate. 2-Chloro-5-methyl-cis-dienelactone + H2O <=> 2-Chloro-5-methylmaleylacetate (R09222, EC 3.1.1.45). Catalysed by carboxymethylenebutenolidase: ysgA.
